Squalene and cholesterol synthesis in Homo sapiens
Subsystem of reconA (resendislab/Modeling_Heterogeneity_Cancer_Metabolism_MICOM), a genome-scale metabolic model of Homo sapiens. It holds 5 reactions and 6 genes.

1. Hydroxymethylglutaryl CoA reductase (ir) in cytosol (HMGCOARc)
   2 H+ + 2 NADPH(4-) + (3S)-3-hydroxy-3-methylglutaryl-CoA -> 2 NADP(3-) + coenzyme A(4-) + (R)-mevalonate  (cytoplasm)
   Genes: HMGCR [HGNC:5006]
   Evidence: PMID 17015489, 18216769, 6833883
   Note: Enterocytes stand next to liver in endogenous cholesterol synthesis. in rats they provide 25% of bodys cholesterol. the crypt epithelial cells synthesize maximum cholesterol when compared to other parts of the GI tract (PMCID: PMC292609). enzyme is located in E.R. but has catalytic site facing the cytosol (D.S. Sheriff (2004) Medical biochemistry, 1st edition Jaypee brothers Medical publishers pvt ltd page 502).

2. mevalonate kinase (atp) cytosol (MEVK1c)
   ATP(4-) + (R)-mevalonate -> ADP(3-) + H+ + (R)-5-phosphonatomevalonate(3-)  (cytoplasm)
   Genes: MVK [HGNC:7530]
   Evidence: PMID 12121718, 17015489, 18216769, 6833883
   Note: Enterocytes stand next to liver in endogenous cholesterol synthesis. in rats they provide 25% of bodys cholesterol. the crypt epithelial cells synthesize maximum cholesterol when compared to other parts of the GI tract (PMCID: PMC292609). Reactions till farnesyl pyrophosphate operates in cytosol, however, further steps including squalene synthase operates in E.R (Harpers illustrated Biochemistry (2009) 28th edition, Lange medical publications, chapter 26, page 224-227). all the cholesterol synthesis enzymes have also been found in peroxisomes (PMID: 12121718), no evidence for enterocyte sub-ce

3. phosphomevalonate kinase, cytosol (PMEVKc)
   ATP(4-) + (R)-5-phosphonatomevalonate(3-) -> ADP(3-) + (R)-5-diphosphomevalonic acid  (cytoplasm)
   Genes: PMVK [HGNC:9141]
   Evidence: PMID 12121718, 17015489, 18216769, 6833883
   Note: Enterocytes stand next to liver in endogenous cholesterol synthesis. in rats they provide 25% of bodys cholesterol. the crypt epithelial cells synthesize maximum cholesterol when compared to other parts of the GI tract (PMCID: PMC292609). Reactions till farnesyl pyrophosphate operates in cytosol, however, further steps including squalene synthase operates in E.R (Harpers illustrated Biochemistry (2009) 28th edition, Lange medical publications, chapter 26, page 224-227). all the cholesterol synthesis enzymes have also been found in peroxisomes (PMID: 12121718), no evidence for enterocyte sub-ce

4. diphosphomevalonate decarboxylase, cytosol (DPMVDc)
   ATP(4-) + (R)-5-diphosphomevalonic acid -> ADP(3-) + phosphate + CO2 + isopentenyl diphosphate(3-)  (cytoplasm)
   Genes: MVD [HGNC:7529]
   Evidence: PMID 12121718, 17015489, 18216769, 6833883
   Note: Enterocytes stand next to liver in endogenous cholesterol synthesis. in rats they provide 25% of bodys cholesterol. the crypt epithelial cells synthesize maximum cholesterol when compared to other parts of the GI tract (PMCID: PMC292609). Reactions till farnesyl pyrophosphate operates in cytosol, however, further steps including squalene synthase operates in E.R (Harpers illustrated Biochemistry (2009) 28th edition, Lange medical publications, chapter 26, page 224-227). all the cholesterol synthesis enzymes have also been found in peroxisomes (PMID: 12121718), no evidence for enterocyte sub-ce

5. isopentenyl-diphosphate D-isomerase (IPDDI), EC 5.3.3.2
   isopentenyl diphosphate(3-) <-> prenyl diphosphate(3-)  (cytoplasm)
   Genes: IDI2 [HGNC:23487] or IDI1 [HGNC:5387]
   Evidence: PMID 12121718, 17015489, 18216769, 6833883
   Note: Enterocytes stand next to liver in endogenous cholesterol synthesis. in rats they provide 25% of bodys cholesterol. the crypt epithelial cells synthesize maximum cholesterol when compared to other parts of the GI tract (PMCID: PMC292609). Reactions till farnesyl pyrophosphate operates in cytosol, however, further steps including squalene synthase operates in E.R (Harpers illustrated Biochemistry (2009) 28th edition, Lange medical publications, chapter 26, page 224-227). all the cholesterol synthesis enzymes have also been found in peroxisomes (PMID: 12121718), no evidence for enterocyte sub-ce

Genes: MVD, HMGCR, IDI2, IDI1, MVK, PMVK